AGORA2 Bacteroides ovatus CL02T12C04: Purine synthesis
Organism: Bacteroides ovatus CL02T12C04
12 reactions and 15 genes.

reaction | equation | compartment | EC | gene rule | PMID
adenylsuccinate lyase | N6-(1,2-Dicarboxyethyl)-AMP ⇌ AMP + Fumarate | cytosol | 4.3.2.2 | (purB or HMPREF1069_RS29540) or (purB or HMPREF1069_RS29540) | -
adenylosuccinate lyase | (S)-2-[5-Amino-1-(5-phospho-D-ribosyl)imidazole-4-carboxamido]succinate ⇌ 5-Amino-1-(5-Phospho-D-ribosyl)imidazole-4-carboxamide + Fumarate | cytosol | 4.3.2.2 | (HMPREF1069_RS29540 or purB) or (HMPREF1069_RS29540 or purB) | -
Phosphoribosylaminoimidazolecarboxamide Formyltransferase | 10-Formyltetrahydrofolate + 5-Amino-1-(5-Phospho-D-ribosyl)imidazole-4-carboxamide ⇌ 5-Formamido-1-(5-phospho-D-ribosyl)imidazole-4-carboxamide + 5,6,7,8-Tetrahydrofolate | cytosol | 2.1.2.3 | 997885.3.3140_12.peg or 997885.3.93_12.peg | -
IMP Cyclohydrolase | H2O + IMP ⇌ 5-Formamido-1-(5-phospho-D-ribosyl)imidazole-4-carboxamide | cytosol | 2.1.2.3, 3.5.4.10 | 997885.3.3140_12.peg | -
Glutamine Phosphoribosyldiphosphate Amidotransferase | L-glutamine + H2O + 5-Phospho-alpha-D-ribose 1-diphosphate → L-glutamate + Diphosphate + 5-Phospho-beta-D-ribosylamine | cytosol | 2.4.2.14 | 997885.3.132.peg or 997885.3.2279.peg | -
phosphoribosylglycinamide synthetase | ATP + Glycine + 5-Phospho-beta-D-ribosylamine → ADP + N1-(5-Phospho-D-ribosyl)glycinamide + H+ + phosphate | cytosol | 6.3.4.13 | 997885.3.4886.peg | -
phosphoribosylglycinamide formyltransferase, irreversible | 10-Formyltetrahydrofolate + N1-(5-Phospho-D-ribosyl)glycinamide → N2-Formyl-N1-(5-phospho-D-ribosyl)glycinamide + H+ + 5,6,7,8-Tetrahydrofolate | cytosol | 2.1.2.2 | 997885.3.380_4.peg or 997885.3.4728_3.peg | -
Phosphoribosylformylglycinamidine Synthase | ATP + N2-Formyl-N1-(5-phospho-D-ribosyl)glycinamide + L-glutamine + H2O → ADP + 2-(Formamido)-N1-(5-phospho-D-ribosyl)acetamidine + L-glutamate + H+ + phosphate | cytosol | 6.3.5.3 | 997885.3.3622_5_6.peg or 997885.3.3622_5_6.peg | -
phosphoribosylaminoimidazole synthase | ATP + 2-(Formamido)-N1-(5-phospho-D-ribosyl)acetamidine → ADP + 5-amino-1-(5-phospho-D-ribosyl)imidazole + 2 H+ + phosphate | cytosol | 6.3.3.1 | 997885.3.2853_8.peg | -
Phosphoribosylaminoimidazole carboxylase | 5-amino-1-(5-phospho-D-ribosyl)imidazole + ATP + Bicarbonate → 5-amino-1-(5-phospho-D-ribosyl)imidazole-4-carboxylate + ADP + H+ + phosphate | cytosol | 4.1.1.21 | 997885.3.5768_22.peg | -
phosphoribosylaminoimidazolesuccinocarboxamide synthase | 5-amino-1-(5-phospho-D-ribosyl)imidazole-4-carboxylate + L-aspartate + ATP → (S)-2-[5-Amino-1-(5-phospho-D-ribosyl)imidazole-4-carboxamido]succinate + ADP + H+ + phosphate | cytosol | 6.3.2.6 | 997885.3.2844_10.peg | -
GAR transformylase-T | ATP + Formate + N1-(5-Phospho-D-ribosyl)glycinamide → ADP + N2-Formyl-N1-(5-phospho-D-ribosyl)glycinamide + H+ + phosphate | cytosol | 2.1.2.- | HMPREF1069_RS01860 or purT | -

Genes: purB, HMPREF1069_RS29540, 997885.3.3140_12.peg, 997885.3.93_12.peg, 997885.3.5768_22.peg, 997885.3.380_4.peg, 997885.3.4728_3.peg, HMPREF1069_RS01860, purT, 997885.3.132.peg, 997885.3.2279.peg, 997885.3.4886.peg, 997885.3.2853_8.peg, 997885.3.2844_10.peg, 997885.3.3622_5_6.peg